Ubiquinone and other terpenoid-quinone biosynthesis - Aeromonas sp. ASNIH3
KEGG pathway aea00130
Organism: Aeromonas sp. ASNIH3 (Prokaryotes > Bacteria > other Gammaproteobacteria > Aeromonas)
Derived from the reference map by orthology, which does not show that the pathway is active here.
Class: Metabolism > Metabolism of cofactors and vitamins

Ubiquinone (UQ), also called coenzyme Q, and plastoquinone (PQ) are electron carriers in oxidative phosphorylation and photosynthesis, respectively. The quinoid nucleus of ubiquinone is derived from the shikimate pathway; 4-hydroxybenzoate is directly formed from chorismate in bacteria, while it can be formed from either chorismate or tyrosine in yeast. The following biosynthesis of terpenoid moiety involves reactions of prenylation, decarboxylation, and three hydroxylations alternating with three methylations. The order of these reactions are somewhat different between bacteria and yeast. Phylloquinone (vitamin K1), menaquinone (vitamin K2), and tocopherol (vitamin E) are fat-soluble vitamins. Phylloquinone is a compound present in all photosynthetic plants serving as a cofactor for photosystem I-mediated electron transport. Menaquinone is an obligatory component of the electron-transfer pathway in bacteria.

## Menaquinone biosynthesis, chorismate (+ polyprenyl-PP) => menaquinol (module M00116, complete in this genome)
Step 1: Chorismate <=> Isochorismate (R01717, EC 5.4.4.2). Catalysed by isochorismate synthase: C2U39_09090; menaquinone-specific isochorismate synthase: C2U39_01760.
Step 2: Isochorismate => 2-Succinyl-5-enolpyruvyl-6-hydroxy-3-cyclohexene-1-carboxylate. Isochorismate + 2-Oxoglutarate <=> 2-Succinyl-5-enolpyruvyl-6-hydroxy-3-cyclohexene-1-carboxylate + CO2 (R08165, EC 2.2.1.9). Catalysed by 2-succinyl-5-enolpyruvyl-6-hydroxy-3-cyclohexene-1-carboxylate synthase: C2U39_01755.
Step 3: 2-Succinyl-5-enolpyruvyl-6-hydroxy-3-cyclohexene-1-carboxylate => (1R,6R)-6-Hydroxy-2-succinylcyclohexa-2,4-diene-1-carboxylate. 2-Succinyl-5-enolpyruvyl-6-hydroxy-3-cyclohexene-1-carboxylate <=> (1R,6R)-6-Hydroxy-2-succinylcyclohexa-2,4-diene-1-carboxylate + Pyruvate (R08166, EC 4.2.99.20). Catalysed by 2-succinyl-6-hydroxy-2,4-cyclohexadiene-1-carboxylate synthase: menH (C2U39_01750).
Step 4: (1R,6R)-6-Hydroxy-2-succinylcyclohexa-2,4-diene-1-carboxylate => 2-Succinylbenzoate. 2-Succinylbenzoate + H2O <=> (1R,6R)-6-Hydroxy-2-succinylcyclohexa-2,4-diene-1-carboxylate (R04031, EC 4.2.1.113). Catalysed by o-succinylbenzoate synthase: menC (C2U39_01740).
Step 5: 2-Succinylbenzoate => 2-Succinylbenzoyl-CoA. ATP + 2-Succinylbenzoate + CoA <=> AMP + Diphosphate + 2-Succinylbenzoyl-CoA (R04030, EC 6.2.1.26). Catalysed by o-succinylbenzoate---CoA ligase: menE (C2U39_01735).
Step 6: 2-Succinylbenzoyl-CoA <=> 1,4-Dihydroxy-2-naphthoyl-CoA. 2-Succinylbenzoyl-CoA <=> 1,4-Dihydroxy-2-naphthoyl-CoA + H2O (R07263, EC 4.1.3.36). Catalysed by naphthoate synthase: C2U39_01745.
Step 7: 1,4-Dihydroxy-2-naphthoyl-CoA => 1,4-Dihydroxy-2-naphthoate. 1,4-Dihydroxy-2-naphthoyl-CoA + H2O <=> 1,4-Dihydroxy-2-naphthoate + CoA (R07262, EC 3.1.2.28). Catalysed by 1,4-dihydroxy-2-naphthoyl-CoA hydrolase: C2U39_12930.
Step 8: 1,4-Dihydroxy-2-naphthoate + all-trans-Polyprenyl diphosphate => Demethylmenaquinol. all-trans-Polyprenyl diphosphate + 1,4-Dihydroxy-2-naphthoate <=> Demethylmenaquinol + Diphosphate + CO2 (R10757, EC 2.5.1.74). Catalysed by 1,4-dihydroxy-2-naphthoate polyprenyltransferase: C2U39_01765.
Step 9: Demethylmenaquinol => Menaquinol. Demethylmenaquinol + S-Adenosyl-L-methionine <=> Menaquinol + S-Adenosyl-L-homocysteine (R09736, EC 2.1.1.163). Catalysed by demethylmenaquinone methyltransferase / 2-methoxy-6-polyprenyl-1,4-benzoquinol methylase: C2U39_21735.

## Ubiquinone biosynthesis, prokaryotes, chorismate (+ polyprenyl-PP) => ubiquinol (module M00117, complete in this genome)
Step 1: Chorismate <=> 4-Hydroxybenzoate. 4-Hydroxybenzoate + Pyruvate <=> Chorismate (R01302, EC 4.1.3.40). Catalysed by chorismate lyase: C2U39_21235.
Step 2: 4-Hydroxybenzoate + all-trans-Polyprenyl diphosphate => 4-Hydroxy-3-polyprenylbenzoate. all-trans-Polyprenyl diphosphate + 4-Hydroxybenzoate <=> 4-Hydroxy-3-polyprenylbenzoate + Diphosphate (R05000, EC 2.5.1.39). Catalysed by 4-hydroxybenzoate polyprenyltransferase: ubiA (C2U39_21230).
Step 3: 4-Hydroxy-3-polyprenylbenzoate => 2-Polyprenylphenol. 2-Polyprenylphenol + CO2 <=> 4-Hydroxy-3-polyprenylbenzoate (R04985, EC 4.1.1.98). Catalysed by 4-hydroxy-3-polyprenylbenzoate decarboxylase: C2U39_21650; flavin prenyltransferase: C2U39_04015.
Step 4: 2-Polyprenylphenol => 2-Polyprenyl-6-hydroxyphenol. 2-Polyprenylphenol + NADPH + H+ + Oxygen <=> 2-Polyprenyl-6-hydroxyphenol + NADP+ + H2O (R08768, EC 1.14.13.240). Catalysed by 2-polyprenylphenol 6-hydroxylase: C2U39_12815.
Step 5: 2-Polyprenyl-6-hydroxyphenol => 2-Polyprenyl-6-methoxyphenol. 2-Polyprenyl-6-hydroxyphenol + S-Adenosyl-L-methionine <=> 2-Polyprenyl-6-methoxyphenol + S-Adenosyl-L-homocysteine (R08769, EC 2.1.1.222). Catalysed by 2-polyprenyl-6-hydroxyphenyl methylase / 3-demethylubiquinone-9 3-methyltransferase: C2U39_11515.
Step 6: 2-Polyprenyl-6-methoxyphenol => 2-Methoxy-6-all-trans-polyprenyl-1,4-benzoquinol. 2-Polyprenyl-6-methoxyphenol + Oxygen <=> 2-Methoxy-6-all-trans-polyprenyl-1,4-benzoquinol + H2O (R12658, EC 1.14.13.-). Catalysed by 2-octaprenyl-6-methoxyphenol hydroxylase: C2U39_12820.
Step 7: 2-Methoxy-6-all-trans-polyprenyl-1,4-benzoquinol => 5-Methoxy-2-methyl-3-(all-trans-polyprenyl)benzene-1,4-diol. S-Adenosyl-L-methionine + 2-Methoxy-6-all-trans-polyprenyl-1,4-benzoquinol <=> S-Adenosyl-L-homocysteine + 5-Methoxy-2-methyl-3-(all-trans-polyprenyl)benzene-1,4-diol (R09737, EC 2.1.1.201). Catalysed by demethylmenaquinone methyltransferase / 2-methoxy-6-polyprenyl-1,4-benzoquinol methylase: C2U39_21735.
Step 8: 5-Methoxy-2-methyl-3-(all-trans-polyprenyl)benzene-1,4-diol => 3-Demethylubiquinol. 5-Methoxy-2-methyl-3-(all-trans-polyprenyl)benzene-1,4-diol + Reduced acceptor + Oxygen <=> 3-Demethylubiquinol + Acceptor + H2O (R12067, EC 1.14.99.60). Catalysed by 3-demethoxyubiquinol 3-hydroxylase: ubiF (C2U39_05565).
Step 9: 3-Demethylubiquinol => Ubiquinol. S-Adenosyl-L-methionine + 3-Demethylubiquinol <=> S-Adenosyl-L-homocysteine + Ubiquinol (R12657, EC 2.1.1.64). Catalysed by 2-polyprenyl-6-hydroxyphenyl methylase / 3-demethylubiquinone-9 3-methyltransferase: C2U39_11515.

## Ubiquinone biosynthesis, O2-independent, prokaryotes, chorismate (+ polyprenyl-PP) => ubiquinol (module M00989, complete in this genome)
Step 1: Chorismate <=> 4-Hydroxybenzoate. Reaction R01302 (C2U39_21235), as in step 1 of module M00117.
Step 2: 4-Hydroxybenzoate + all-trans-Polyprenyl diphosphate => 4-Hydroxy-3-polyprenylbenzoate. Reaction R05000 (ubiA), as in step 2 of module M00117.
Step 3: 4-Hydroxy-3-polyprenylbenzoate => 2-Polyprenylphenol. Reaction R04985 (C2U39_21650, C2U39_04015), as in step 3 of module M00117.
Step 4: 2-Polyprenylphenol => 2-Polyprenyl-6-hydroxyphenol. 2-Polyprenylphenol + Prephenate + Acceptor <=> 2-Polyprenyl-6-hydroxyphenol + Phenylpyruvate + CO2 + Reduced acceptor (R13439, EC 1.97.1.15). Catalysed by 2-(all-trans-polyprenyl)phenol 6-hydroxylase (prephenate) UbiU: C2U39_12715; 2-(all-trans-polyprenyl)phenol 6-hydroxylase (prephenate) UbiV: C2U39_12720.
Step 5: 2-Polyprenyl-6-hydroxyphenol => 2-Polyprenyl-6-methoxyphenol. Reaction R08769 (C2U39_11515), as in step 5 of module M00117.
Step 6: 2-Polyprenyl-6-methoxyphenol => 2-Methoxy-6-all-trans-polyprenyl-1,4-benzoquinol. 2-Polyprenyl-6-methoxyphenol + Prephenate + Acceptor <=> 2-Methoxy-6-all-trans-polyprenyl-1,4-benzoquinol + Phenylpyruvate + CO2 + Reduced acceptor (R13440, EC 1.97.1.15). Catalysed by 2-(all-trans-polyprenyl)phenol 6-hydroxylase (prephenate) UbiU: C2U39_12715; 2-(all-trans-polyprenyl)phenol 6-hydroxylase (prephenate) UbiV: C2U39_12720.
Step 7: 2-Methoxy-6-all-trans-polyprenyl-1,4-benzoquinol => 5-Methoxy-2-methyl-3-(all-trans-polyprenyl)benzene-1,4-diol. Reaction R09737 (C2U39_21735), as in step 7 of module M00117.
Step 8: 5-Methoxy-2-methyl-3-(all-trans-polyprenyl)benzene-1,4-diol => 3-Demethylubiquinol. 5-Methoxy-2-methyl-3-(all-trans-polyprenyl)benzene-1,4-diol + Prephenate + Acceptor <=> 3-Demethylubiquinol + Phenylpyruvate + CO2 + Reduced acceptor (R13441, EC 1.97.1.15). Catalysed by 2-(all-trans-polyprenyl)phenol 6-hydroxylase (prephenate) UbiU: C2U39_12715; 2-(all-trans-polyprenyl)phenol 6-hydroxylase (prephenate) UbiV: C2U39_12720.
Step 9: 3-Demethylubiquinol => Ubiquinol. Reaction R12657 (C2U39_11515), as in step 9 of module M00117.

## Further reactions
Phylloquinone => Phylloquinol. Phylloquinone + NADH + H+ <=> Phylloquinol + NAD+ (R03816, EC 1.6.5.2). Catalysed by NAD(P)H dehydrogenase (quinone): C2U39_04345.
Links 2-Polyprenyl-3-methyl-6-methoxy-1,4-benzoquinone and 2-Polyprenyl-3-methyl-5-hydroxy-6-methoxy-1,4-benzoquinone. 2-Polyprenyl-3-methyl-6-methoxy-1,4-benzoquinone + Reduced acceptor + Oxygen <=> 2-Polyprenyl-3-methyl-5-hydroxy-6-methoxy-1,4-benzoquinone + Acceptor + H2O (R08775, EC 1.14.13.-). Catalysed by 3-demethoxyubiquinol 3-hydroxylase: ubiF.
Menaquinone => Menaquinol. Menaquinone + H+ + NADH <=> Menaquinol + NAD+ (R02964, EC 1.6.5.2). Catalysed by NAD(P)H dehydrogenase (quinone): C2U39_04345.
3-(4-Hydroxyphenyl)pyruvate => Homogentisate. 3-(4-Hydroxyphenyl)pyruvate + Oxygen <=> Homogentisate + CO2 (R02521, EC 1.13.11.27). Catalysed by 4-hydroxyphenylpyruvate dioxygenase: hppD (C2U39_13010).
2-Polyprenyl-6-methoxyphenol + Oxygen <=> 2-Polyprenyl-6-methoxy-1,4-benzoquinone + H2O (R08773, EC 1.14.13.-). Catalysed by 2-octaprenyl-6-methoxyphenol hydroxylase: C2U39_12820.
2-Polyprenyl-6-methoxy-1,4-benzoquinone + S-Adenosyl-L-methionine <=> 2-Polyprenyl-3-methyl-6-methoxy-1,4-benzoquinone + S-Adenosyl-L-homocysteine (R08774). Catalysed by demethylmenaquinone methyltransferase / 2-methoxy-6-polyprenyl-1,4-benzoquinol methylase: C2U39_21735.

## Other genes on the map
C2U39_12710: SCP2 domain-containing protein [K24843]

## Modules complete in this genome
Menaquinone biosynthesis, chorismate (+ polyprenyl-PP) => menaquinol (M00116)
Ubiquinone biosynthesis, prokaryotes, chorismate (+ polyprenyl-PP) => ubiquinol (M00117)
Ubiquinone biosynthesis, O2-independent, prokaryotes, chorismate (+ polyprenyl-PP) => ubiquinol (M00989)
